BiGGr 562_46721: Nucleotide Metabolism
Organism: Escherichia coli (genome 562.46721)
9 reactions and 9 genes.
The model file names no subsystems; reactions are grouped by the subsystem or pathway that their identifiers have in BiGG, VMH, KEGG or MetaCyc, so a group may be only a fragment of its pathway.

1. cytidine kinase (GTP)
   cytidine + GTP(4-) => cytidine 5'-monophosphate(2-) + GDP(3-) + hydron  (cytosol)
   Genes: FLICKFKO_01833

2. deoxyuridine phosphorylase
   2'-deoxyuridine + phosphate <=> 2-deoxy-alpha-D-ribose 1-phosphate(2-) + uracil  (cytosol)
   Genes: FLICKFKO_04688 or FLICKFKO_04686

3. purine-nucleoside phosphorylase (Deoxyadenosine)
   2'-deoxyadenosine + phosphate <=> 2-deoxy-alpha-D-ribose 1-phosphate(2-) + adenine  (cytosol)
   Genes: FLICKFKO_04686

4. uridine kinase (ATP:Uridine)
   ATP(4-) + uridine => ADP(3-) + hydron + uridine 5'-monophosphate(2-)  (cytosol)
   Genes: FLICKFKO_01833

5. Nucleoside triphosphate pyrophosphorylase (gtp)
   GTP(4-) + H2O => guanosine 5'-monophosphate(2-) + hydron + diphosphate(3-)  (cytosol)
   Genes: FLICKFKO_04569 or FLICKFKO_01053

6. ADPribose diphosphatase
   ADP-D-ribose(2-) + H2O => adenosine 5'-monophosphate(2-) + 2 hydron + D-ribofuranose 5-phosphate(2-)  (cytosol)
   Genes: FLICKFKO_00442 or FLICKFKO_00776

7. Nucleoside triphosphate pyrophosphorylase (itp)
   H2O + ITP(4-) => hydron + IMP(2-) + diphosphate(3-)  (cytosol)
   Genes: FLICKFKO_00856

8. Nucleoside triphosphate pyrophosphorylase (xtp)
   H2O + XTP(4-) => hydron + diphosphate(3-) + 5'-xanthylate(2-)  (cytosol)
   Genes: FLICKFKO_00856

9. pyridoxamine kinase
   ATP(4-) + pyridoxaminium(1+) => ADP(3-) + hydron + pyridoxamine 5'-phosphate(1-)  (cytosol)
   Genes: FLICKFKO_01420